One subsystem of 360106.6 (emmamglass/PATHGENN), a genome-scale metabolic model of Campylobacter fetus subsp. fetus 82-40: 8 reactions and 10 genes.
The model file names no subsystems; reactions are grouped by the subsystem or pathway that their identifiers have in BiGG, VMH, KEGG or MetaCyc, so a group may be only a fragment of its pathway.
Identifiers like sca:SCA_1047 are KEGG genes, often of other species, which seem to stand in for this genome's matching genes.

1. Acylphosphatase, EC 3.6.1.7
   Acetylphosphate + H2O => Acetate + Phosphate + H+  (cytosol)
   Genes: sca:SCA_1047

2. Glyoxalase Ii, EC 3.1.2.6
   (R)-S-Lactoylglutathione + H2O <=> GSH + D-Lactate + H+  (cytosol)
   Genes: gmr:GmarT_49660 or cfv:CFVI03293_1031 or spet:CEP67_02200 or mcak:MCCS_05850

3. (S)-Malate:(acceptor) oxidoreductase, EC 1.1.5.4
   FAD + L-Malate <=> Oxaloacetate + FADH2  (cytosol)
   Genes: cff:CFF8240_0628

4. Malate Dehydrogenase (Oxaloacetate Decarboxylating) (Nadp+), EC 1.1.1.40
   NADP + L-Malate <=> NADPH + CO2 + Pyruvate  (cytosol)
   Genes: cff:CFF8240_1560

5. L-Lactate Dehydrogenase (Ferricytochrome), EC 1.1.2.3
   L-Lactate + 2 Cytochrome c3+ <=> Pyruvate + 2 H+ + 2 Cytochrome c2+  (cytosol)
   Genes: spiu:SPICUR_03650

6. NTP:pyruvate O2-phosphotransferase, EC 2.7.1.40
   NTP + Pyruvate <=> NDP + Phosphoenolpyruvate + H+  (cytosol)
   Genes: cff:CFF8240_0630

7. Aldehyde Dehydrogenase, EC 1.2.1.22, 1.2.1.23, 1.2.1.3
   H2O + NAD + 2-Oxopropanal <=> NADH + Pyruvate + 2 H+  (cytosol)
   Genes: cff:CFF8240_0070

8. (S)-lactaldehyde:NAD+ oxidoreductase, EC 1.2.1.-, 1.2.1.21, 1.2.1.22
   H2O + NAD + L-Lactaldehyde <=> NADH + 2 H+ + L-Lactate  (cytosol)
   Genes: cff:CFF8240_0070

Subsystem: Pyruvate metabolism